1196179.3 (emmamglass/PATHGENN): Aminobenzoate degradation
Organism: Listeria monocytogenes serotype 1/2a str. 99-6370
6 reactions and 10 genes.
The model file names no subsystems; reactions are grouped by the subsystem or pathway that their identifiers have in BiGG, VMH, KEGG or MetaCyc, so a group may be only a fragment of its pathway.
Gene identifiers with a prefix, such as lmo:lmo1381, appear to be sequence matches in KEGG and can belong to other species.

1. Benzoyl phosphate phosphohydrolase, EC 3.6.1.7
   Benzoyl phosphate + H2O => Phosphate + H+ + Benzoate  (cytosol)
   Genes: lmo:lmo1381

2. Acylamide aminohydrolase, EC 3.5.1.4
   Benzamide + H2O => NH3 + Benzoate  (cytosol)
   Genes: lmn:LM5578_0257 or lagg:B0E33_10030 or lmn:LM5578_0928 or fbt:D770_25305

3. vanillin:NAD oxidoreductase, EC 1.2.1.67
   Vanillin + H2O + NAD <=> Vanillate + NADH + 2 H+  (cytosol)
   Genes: pstg:E8M01_18255 or phr:C6569_00880

4. rxn07541, EC 1.7.1.-
   o-Nitrobenzoate + 2 NADPH + 2 H+ <=> o-Hydroxylaminobenzoate + H2O + 2 NADP  (cytosol)
   Genes: ag:BAF56676

5. 4-Nitrophenylphosphatase, EC 3.1.3.1, 3.1.3.2, 3.1.3.41
   4-Nitrophenyl phosphate + H2O <=> PNP + Phosphate  (cytosol)
   Genes: lmo:lmo2401 or salr:FQU85_09145

6. Anthranilate,Nadh:Oxygen Oxidoreductase (1,2-Hydroxylating, Deaminating, Decarboxylating), EC 1.14.12.1
   Anthranilate + NADH + O2 + 3 H+ => NAD + CO2 + NH3 + Catechol  (cytosol)